Galactose metabolism in Citrobacter freundii str ballerup 7851 39
Subsystem of AGORA2 Citrobacter freundii str ballerup 7851 39, a genome-scale metabolic model of Citrobacter freundii str ballerup 7851 39, version 2.01. It holds 12 reactions and 20 genes.

1. 2-dehydro-3-deoxy-6-phosphogalactonate aldolase, EC 4.1.2.21
   2-Dehydro-3-deoxy-D-galactonate 6-phosphate <=> Glyceraldehyde 3-phosphate + Pyruvate  (cytosol)
   Genes: CFB_RS15485
   MetaNetX MNXR55208

2. Tagatose-bisphosphate aldolase, EC 4.1.2.40
   D-Tagatose 1,6-biphosphate <=> Dihydroxyacetone phosphate + Glyceraldehyde 3-phosphate  (cytosol)
   Genes: CFB_RS19205 or CFB_RS19210
   MetaNetX MNXR51075

3. galactose-6-phosphate isomerase, EC 5.3.1.26
   6-Phospho-D-galactose <=> D-Tagatose 6-phosphate  (cytosol)
   Genes: WP_019078359.1 or CFB_RS22825
   MetaNetX MNXR55526

4. Galactitol-1-phosphate dehydrogenase, EC 1.1.1.251
   Galactitol 1-phosphate + NAD+ <=> H+ + NADH + D-Tagatose 6-phosphate  (cytosol)
   Genes: (WP_019077771.1 or CFB_RS16215) or (WP_019077771.1 or CFB_RS16215)
   MetaNetX MNXR2713

5. galactitol-1-phosphate:NAD+ oxidoreductase
   Galactitol 1-phosphate + NAD+ <=> L-Tagatose 6-phosphate + NADH  (cytosol)
   Genes: CFB_RS16215 or WP_019077771.1

6. b-galactosidase, EC 3.2.1.23
   H2O + Lactose => D-Galactose + D-glucose  (cytosol)
   MetaNetX MNXR93705

7. Galactokinase, EC 2.7.1.6
   ATP + D-Galactose => ADP + D-galactopyranose 1-phosphate + H+  (cytosol)
   Genes: WP_019076310.1 or CFB_RS02620
   MetaNetX MNXR32659

8. Galactose-1-Phosphate Uridylyltransferase, EC 2.7.7.10, 2.7.7.64
   D-galactopyranose 1-phosphate + H+ + UTP <=> Diphosphate + UDP-D-galactose(2-)  (cytosol)
   Genes: CFB_RS02625 or WP_016156021.1
   Rhea 14212; KEGG R00502; MetaNetX MNXR100014

9. UDPglucose 4-Epimerase, EC 5.1.3.2
   UDPglucose <=> UDP-D-galactose(2-)  (cytosol)
   Genes: CFB_RS14655 or WP_016152323.1 or CFB_RS02630 or CFB_RS13395
   KEGG R00291; MetaNetX MNXR105057

10. UDPglucose-Hexose-1-Phosphate Uridylyltransferase, EC 2.7.7.12
   D-galactopyranose 1-phosphate + UDPglucose <=> D-Glucose 1-phosphate + UDP-D-galactose(2-)  (cytosol)
   KEGG R00955; MetaNetX MNXR105090

11. UTP-Glucose-1-Phosphate Uridylyltransferase, EC 2.7.7.9
   D-Glucose 1-phosphate + H+ + UTP <=> Diphosphate + UDPglucose  (cytosol)
   Genes: CFB_RS09900 or WP_016153274.1 or CFB_RS08135
   MetaNetX MNXR69105

12. 1,4-Lactone hydroxyacylhydrolase
   1,4-Lactone + H2O <=> 4-Hydroxyacid + H+  (cytosol)
   Genes: WP_016151775.1 or WP_016153302.1